AGORA2 Salmonella enterica subsp enterica serovar Enteritidis str CDC 2010K 1811: Biotin metabolism
Organism: Salmonella enterica subsp enterica serovar Enteritidis str CDC 2010K 1811
17 reactions and 9 genes.

reaction | equation | compartment | EC | gene rule | PMID
8-amino-7-oxononanoate synthase | L-alanine + H+ + Pimeloyl-CoA <-> 8-Amino-7-oxononanoate + CO2 + CoA | cytosol | 2.3.1.47 | - | -
adenosylmethionine-8-amino-7-oxononanoate transaminase | 8-Amino-7-oxononanoate + S-Adenosyl-L-methionine <-> S-Adenosyl-4-methylthio-2-oxobutanoate + 7,8-Diaminononanoate | cytosol | 2.6.1.62 | 886722.3.3895.peg | -
dethiobiotin synthase | ATP + CO2 + 7,8-Diaminononanoate -> ADP + Dethiobiotin + 3 H+ + phosphate | cytosol | 6.3.3.3 | 886722.3.3891.peg or 886722.3.4443.peg | -
Biotin synthase | S-Adenosyl-L-methionine + Dethiobiotin + Sulfur -> Biotin + 5-Deoxyadenosine + H+ + L-methionine | cytosol | 2.8.1.6 | 886722.3.3894.peg | -
Biotin sulfoxide reductase | d-biotin d-sulfoxide + H+ + NADH -> Biotin + H2O + NAD+ | cytosol | 1.-.-.- | SEEE1811_RS38170 | -
Biotin sulfoxide reductase | d-biotin d-sulfoxide + H+ + NADPH -> Biotin + H2O + NADP+ | cytosol | 1.-.-.- | SEEE1811_RS38170 | -
biotin-carboxyl-carrier-protein:carbon-dioxide ligase (ADP-forming) | Holocarboxylase (biotin covalent bound to Lys residue of apoC) + ATP + Bicarbonate -> ADP + Carboxybiotin-carboxyl-carrier protein + H+ + phosphate | cytosol | - | SEEE1811_RS33925 and unknown gene and SEEE1811_RS46350 and SEEE1811_RS46345 | -
Malonyl-CoA methyltransferase BioC | S-Adenosyl-L-methionine + Malonyl-CoA -> S-Adenosyl-L-homocysteine + Malonyl-CoA methyl ester | cytosol | 2.1.1.197 | - | -
Malonyl-CoA condensation catalyzed by FabH | H+ + Malonyl-[acyl-carrier protein] + Malonyl-CoA methyl ester -> 3-ketoglutaryl-ACP methyl ester + CO2 + CoA | cytosol | - | - | -
3-ketoacyl-ACP-reductase (FabG) | 3-ketoglutaryl-ACP methyl ester + H+ + NADPH -> 3-hydroxyglutaryl-ACP methyl ester + NADP+ | cytosol | - | - | -
3-hydroxyacyl-ACP-dehydratase (FabZ) | 3-hydroxyglutaryl-ACP methyl ester -> Enoylglutaryl-ACP methyl ester + H2O | cytosol | - | - | -
Enoyl-ACP-reductase (FabI) | Enoylglutaryl-ACP methyl ester + H+ + NADPH -> Glutaryl-ACP methyl ester + NADP+ | cytosol | - | - | -
Glutaryl-ACP condensation catalyzed by FabB or FabF | Glutaryl-ACP methyl ester + H+ + Malonyl-[acyl-carrier protein] -> 3-ketopimeloyl-ACP methyl ester + acyl carrier protein + CO2 | cytosol | - | - | -
3-ketoacyl-ACP-reductase (FabG) | 3-ketopimeloyl-ACP methyl ester + H+ + NADPH -> 3-hydroxypimeloyl-ACP methyl ester + NADP+ | cytosol | - | - | -
3-hydroxyacyl-ACP-dehydratase (FabZ) | 3-hydroxypimeloyl-ACP methyl ester -> Enoylpimeloyl-ACP methyl ester + H2O | cytosol | - | - | -
Enoyl-ACP-reductase (FabI) | Enoylpimeloyl-ACP methyl ester + H+ + NADPH -> NADP+ + Pimeloyl-ACP methyl ester | cytosol | - | - | -
Cleavage of ester from pimeloyl-ACP methyl ester (BioH) | H2O + Pimeloyl-ACP methyl ester -> H+ + methanol + Pimeloyl-ACP | cytosol | 3.1.1.85 | 886722.3.3113_4.peg | -

Genes: 886722.3.3895.peg, SEEE1811_RS38170, SEEE1811_RS33925, SEEE1811_RS46350, SEEE1811_RS46345, 886722.3.3894.peg, 886722.3.3891.peg, 886722.3.4443.peg, 886722.3.3113_4.peg